Marvinbryantia_formatexigens_I_52_DSM_14469 (opencobra/cobratoolbox): Starch and sucrose metabolism
Organism: Marvinbryantia formatexigens
21 reactions and 29 genes.

1. 1,4-beta-D-Glucan glucohydrolase, EC 3.2.1.21, 3.2.1.74
   H2O + cellobiose -> 2 D-glucose  (cytosol)
   Genes: (478749.5.peg.1544 and 478749.5.peg.1545 and 478749.5.peg.4167) or (478749.5.peg.1690 and 478749.5.peg.170) or (478749.5.peg.1825 and 478749.5.peg.1827) or 478749.5.peg.1966 or 478749.5.peg.2511 or 478749.5.peg.272 or 478749.5.peg.2756 or 478749.5.peg.2853 or 478749.5.peg.299 or (478749.5.peg.3384 and 478749.5.peg.3385) or (478749.5.peg.3443 and 478749.5.peg.3530 and 478749.5.peg.4259) or (478749.5.peg.3877 and 478749.5.peg.3958)

2. beta-glucosidase (methyl-alpha-D-glucoside)
   H2O + alpha-Methyl-D-glucoside <-> D-glucose + methanol  (cytosol)
   Genes: (478749.5.peg.1544 and 478749.5.peg.1545 and 478749.5.peg.4167) or (478749.5.peg.1690 and 478749.5.peg.170) or (478749.5.peg.1825 and 478749.5.peg.1827) or 478749.5.peg.1966 or 478749.5.peg.2511 or 478749.5.peg.272 or 478749.5.peg.2756 or 478749.5.peg.2853 or 478749.5.peg.299 or (478749.5.peg.3384 and 478749.5.peg.3385) or (478749.5.peg.3443 and 478749.5.peg.3530 and 478749.5.peg.4259) or (478749.5.peg.3877 and 478749.5.peg.3958)

3. beta-glucosidase
   H2O + beta-Methylglucoside <-> D-glucose + methanol  (cytosol)
   Genes: (478749.5.peg.1544 and 478749.5.peg.1545 and 478749.5.peg.4167) or (478749.5.peg.1690 and 478749.5.peg.170) or (478749.5.peg.1825 and 478749.5.peg.1827) or 478749.5.peg.1966 or 478749.5.peg.2511 or 478749.5.peg.272 or 478749.5.peg.2756 or 478749.5.peg.2853 or 478749.5.peg.299 or (478749.5.peg.3384 and 478749.5.peg.3385) or (478749.5.peg.3443 and 478749.5.peg.3530 and 478749.5.peg.4259) or (478749.5.peg.3877 and 478749.5.peg.3958)

4. 1,4-beta-D-Glucan glucohydrolase, reversible
   H2O + cellobiose <-> 2 beta D-glucose  (cytosol)
   Genes: (478749.5.peg.1544 and 478749.5.peg.1545 and 478749.5.peg.4167) or (478749.5.peg.1690 and 478749.5.peg.170) or (478749.5.peg.1825 and 478749.5.peg.1827) or 478749.5.peg.1966 or 478749.5.peg.2511 or 478749.5.peg.272 or 478749.5.peg.2756 or 478749.5.peg.2853 or 478749.5.peg.299 or (478749.5.peg.3384 and 478749.5.peg.3385) or (478749.5.peg.3443 and 478749.5.peg.3530 and 478749.5.peg.4259) or (478749.5.peg.3877 and 478749.5.peg.3958)

5. Maltodextrin glucosidase (dextrin)
   5 H2O + Dextrin -> 6 D-glucose  (cytosol)
   Genes: 478749.5.peg.469

6. beta-fructofuranosidase, EC 3.2.1.26
   H2O + Sucrose 6-phosphate -> D-Glucose 6-phosphate + D-Fructose  (cytosol)
   Genes: 478749.5.peg.583

7. Isomaltose 6-alpha-D-glucanohydrolase
   H2O + Isomaltose, Brachiose -> 2 D-glucose  (cytosol)
   Genes: 478749.5.peg.469

8. maltose-6-phosphate hydrolase
   H2O + Maltose 6-phosphate -> D-Glucose 6-phosphate + D-glucose  (cytosol)

9. alpha,alpha-trehalase, EC 3.2.1.28
   H2O + Trehalose -> 2 D-glucose  (cytosol)

10. Amylomaltase (maltotriose), EC 2.4.1.25
   Maltose + maltotriose -> D-glucose + Maltotetraose  (cytosol)
   Genes: 478749.5.peg.135 or 478749.5.peg.3828

11. Amylomaltase (maltotetraose), EC 2.4.1.25
   Maltose + Maltotetraose -> D-glucose + maltopentaose  (cytosol)
   Genes: 478749.5.peg.135 or 478749.5.peg.3828

12. Amylomaltase (maltopentaose), EC 2.4.1.25
   Maltose + maltopentaose -> D-glucose + Maltohexaose  (cytosol)
   Genes: 478749.5.peg.135 or 478749.5.peg.3828

13. Amylomaltase (maltohexaose), EC 2.4.1.25
   Maltose + Maltohexaose -> D-glucose + maltoheptaose  (cytosol)
   Genes: 478749.5.peg.135 or 478749.5.peg.3828

14. Maltodextrin glucosidase (maltoheptaose), EC 3.2.1.20
   H2O + maltoheptaose -> D-glucose + Maltohexaose  (cytosol)
   Genes: 478749.5.peg.469

15. Maltodextrin glucosidase (maltohexaose), EC 3.2.1.20
   H2O + Maltohexaose -> D-glucose + maltopentaose  (cytosol)
   Genes: 478749.5.peg.469

16. Maltodextrin glucosidase (maltopentaose), EC 3.2.1.20, 3.2.1.74
   H2O + maltopentaose -> D-glucose + Maltotetraose  (cytosol)
   Genes: 478749.5.peg.469

17. Maltodextrin glucosidase (maltotetraose)
   H2O + Maltotetraose -> maltotriose + D-glucose  (cytosol)
   Genes: 478749.5.peg.469

18. Maltodextrin glucosidase (maltotriose), EC 3.2.1.20
   H2O + maltotriose -> Maltose + D-glucose  (cytosol)
   Genes: 478749.5.peg.469

19. alpha-glucosidase, EC 3.2.1.20
   H2O + Maltose -> 2 D-glucose  (cytosol)
   Genes: 478749.5.peg.2693 or 478749.5.peg.469

20. Glycogen phosphorylase
   H+ + phosphate + Glycogen <-> D-Glucose 1-phosphate + glycogen(n-1)  (cytosol)
   Genes: 478749.5.peg.1401 or 478749.5.peg.3040

21. Glycogen synthase ADPGlc
   glycogen(n-1) + ADP alpha-D-glucoside(2-) <-> ADP + Glycogen  (cytosol)
   Genes: 478749.5.peg.3308 or 478749.5.peg.4021

Genes: 478749.5.peg.135, 478749.5.peg.3828, 478749.5.peg.1544, 478749.5.peg.1545, 478749.5.peg.4167, 478749.5.peg.1690, 478749.5.peg.170, 478749.5.peg.1825, 478749.5.peg.1827, 478749.5.peg.1966, 478749.5.peg.2511, 478749.5.peg.272, 478749.5.peg.2756, 478749.5.peg.2853, 478749.5.peg.299, 478749.5.peg.3384, 478749.5.peg.3385, 478749.5.peg.3443, 478749.5.peg.3530, 478749.5.peg.4259, 478749.5.peg.3877, 478749.5.peg.3958, 478749.5.peg.469, 478749.5.peg.583, 478749.5.peg.1401, 478749.5.peg.3040, 478749.5.peg.3308, 478749.5.peg.4021, 478749.5.peg.2693